SRR9221948.asm1 (Gibbons-Lab/2021_microbiome_course_data): Amino acid metabolism: Valine, Leucine and Isoleucine biosynthesis
Organism: an organism or community that the file does not name
3 reactions and 3 genes.
The model file names no subsystems; reactions are grouped by the subsystem or pathway that their identifiers have in BiGG, VMH, KEGG or MetaCyc, so a group may be only a fragment of its pathway.

reaction | equation | compartment | EC | gene rule | PMID
Acetolactate synthase (step 2) | 2-(alpha-Hydroxyethyl)thiamine diphosphate + Pyruvate -> (S)-2-Acetolactate + Thiamine diphosphate | cytosol | - | k141_169_10 or k141_92_2 | -
Ketol-acid reductoisomerase | (S)-2-Aceto-2-hydroxybutanoate -> (R)-3-Hydroxy-3-methyl-2-oxopentanoate | cytosol | - | k141_169_13 | -
Ketol-acid reductoisomerase, (R)-2,3-Dihydroxy-3-methylpentanoate forming | (R)-3-Hydroxy-3-methyl-2-oxopentanoate + H+ + NADPH -> (R)-2,3-Dihydroxy-3-methylpentanoate + NADP+ | cytosol | - | k141_169_13 | -

Genes: k141_169_10, k141_92_2, k141_169_13